Organism: Homo sapiens
Category: Metabolic

Reactions
1. NADH + Dihydroxyacetone phosphate + Hydrogen Ion => NAD + Glycerol 3-phosphate; catalysed by Glycerol-3-phosphate dehydrogenase [NAD(+)], cytoplasmic (GPD1)
2. Palmityl-CoA + Glycerol 3-phosphate => Coenzyme A + LPA(16:0/0:0); catalysed by Glycerol-3-phosphate acyltransferase 1, mitochondrial (GPAM)
3. Palmityl-CoA + LPA(16:0/0:0) => Coenzyme A + PA(16:0/16:0); catalysed by 1-acyl-sn-glycerol-3-phosphate acyltransferase alpha (AGPAT1)
4. Water + PA(16:0/16:0) => DG(16:0/16:0/0:0) + Phosphate; catalysed by Phosphatidate phosphatase LPIN1 (LPIN1)
5. DG(16:0/16:0/0:0) + Eicosatetraenoyl-CoA => Coenzyme A + TG(16:0/16:0/20:4(8Z,11Z,14Z,17Z)); catalysed by Diacylglycerol O-acyltransferase 1 (DGAT1)

Linked pathways
Glycolysis via Dihydroxyacetone phosphate

Proteins
Glycerol-3-phosphate acyltransferase 1, mitochondrial (GPAM, Q9HCL2); Glycerol-3-phosphate dehydrogenase [NAD(+)], cytoplasmic (GPD1, P21695); 1-acyl-sn-glycerol-3-phosphate acyltransferase alpha (AGPAT1, Q99943); Diacylglycerol O-acyltransferase 1 (DGAT1, O75907); Phosphatidate phosphatase LPIN1 (LPIN1, Q14693)

Metabolites
Coenzyme A; DG(16:0/16:0/0:0); Dihydroxyacetone phosphate; Eicosatetraenoyl-CoA; Glycerol 3-phosphate; Hydrogen Ion; LPA(16:0/0:0); NAD; NADH; PA(16:0/16:0); Palmityl-CoA; Phosphate; TG(16:0/16:0/20:4(8Z,11Z,14Z,17Z)); Water

Summary
A triglyceride (TG, triacylglycerol, TAG, or triacylglyceride) is an ester derived from glycerol and three fatty acids. Triglycerides are the main constituents of body fat in humans and other animals, as well as vegetable fat. They are also present in the blood to enable the bidirectional transference of adipose fat and blood glucose from the liver, and are a major component of human skin oils. (Wikipedia) De novo biosynthesis of triglycerides is also known as the phosphatidic acid pathway, and it is mainly associated with the liver and adipose tissue. All membrane-localized enzymes are coloured dark green in the image. First, dihydroxyacetone phosphate (or glycerone phosphate) from glycolysis is used by the cytosolic enzyme glycerol-3-phosphate dehydrogenase [NAD(+)] to synthesize sn-glycerol 3-phosphate. Second, the mitochondrial outer membrane enzyme glycerol-3-phosphate acyltransferase esterifies an acyl-group to the sn-1 position of sn-glycerol 3-phosphate to form 1-acyl-sn-glycerol 3-phosphate (lysophosphatidic acid or LPA). The next three steps are localized to the endoplasmic reticulum membrane. The enzyme 1-acyl-sn-glycerol-3-phosphate acyltransferase converts LPA into phosphatidic acid (1,2-diacyl-sn-glycerol 3-phosphate) by esterifying an acyl-group to the sn-2 position of the glycerol backbone. Next, magnesium-dependent phosphatidate phosphatase catalyzes the conversion of phosphatidic acid into diacylglycerol. Last, the enzyme diacylglycerol O-acyltransferase synthesizes triacylglycerol from diacylglycerol and a fatty acyl-CoA.

References
PMID 18238778, PMID 21873652, PMID 16214399, PMID 8944226, PMID 24549054, PMID 7772607, PMID 14702039, PMID 17974005

Pathway: De Novo Triacylglycerol Biosynthesis TG(16:0/16:0/20:4(8Z,11Z,14Z,17Z)) (SMP0017670, PW018545)